One subsystem of 1261064.4 (emmamglass/bacterialvaginosis_interactions), a genome-scale metabolic model of Gardnerella vaginalis JCP8066: 3 reactions and 2 genes.
The model file names no subsystems; reactions are grouped by the subsystem or pathway that their identifiers have in BiGG, VMH, KEGG or MetaCyc, so a group may be only a fragment of its pathway.
Gene identifiers with a prefix, such as gvh:HMPREF9231_0976, appear to be sequence matches in KEGG and can belong to other species.

reaction | equation | compartment | EC | gene rule | PMID
Acetate Kinase (Ec:2.7.2.1) | Acetate + ATP <-> Acetylphosphate + ADP | cytosol | 2.7.2.1, 2.7.2.15 | gvh:HMPREF9231_0976 | -
Acetyl-Coa:Phosphate Acetyltransferase | Phosphate + Acetyl-CoA <-> CoA + Acetylphosphate | cytosol | 2.3.1.8 | gvh:HMPREF9231_0975 | -
Cysteamine:oxygen oxidoreductase | Cysteamine + O2 <-> Hypotaurine + H+ | cytosol | 1.13.11.19 | - | -

Subsystem: Taurine and hypotaurine metabolism